Generated by homology with MetaCyc database (JunGeng/Microbiota-D3): spermidine biosynthesis II
Organism: Bacteroides uniformis ATCC 8492
4 reactions and 6 genes.

reaction | equation | compartment | EC | gene rule | PMID
aspartate kinase;aspartokinase | ATP + L-aspartate -> ADP + L-aspartyl-4-phosphate | system | 2.7.2.4 | thrA [WP_005828504.1] or QWU49_RS16960 [WP_005831418.1] or QWU49_RS01990 [WP_008662927.1] | -
aspartate semialdehyde dehydrogenase;aspartate-beta-semialdehyde dehydrogenase;aspartate-semialdehyde dehydrogenase | L-aspartate 4-semialdehyde + NADP+ + phosphate <-> L-aspartyl-4-phosphate + NADPH + H+ | system | 1.2.1.11 | QWU49_RS02585 [WP_005824925.1] | -
carboxyspermidine dehydrogenase | L-aspartate 4-semialdehyde + NADPH + H+ + putrescine -> carboxyspermidine + NADP+ + H2O | system | 1.5.1.43 | QWU49_RS17750 [WP_005831761.1] | -
carboxyspermidine decarboxylase | carboxyspermidine + H+ -> CO2 + spermidine | system | - | nspC [WP_008663287.1] | 20534592

Genes: thrA, QWU49_RS16960, QWU49_RS01990, QWU49_RS02585, QWU49_RS17750, nspC